One subsystem of Sphingomonas sp. Leaf34 (dtriadis/ModelSEEDpy), a genome-scale metabolic model of Sphingomonas sp. Leaf34: 15 reactions and 15 genes.
The model file names no subsystems; reactions are grouped by the subsystem or pathway that their identifiers have in BiGG, VMH, KEGG or MetaCyc, so a group may be only a fragment of its pathway.

1. NAD+ phosphohydrolase, EC 3.6.1.22, 3.6.1.9
   H2O + NAD → AMP + 2 H+ + Nicotinamide ribonucleotide  (cytosol)
   Genes: ASF00_RS02515

2. Nicotinamide ribonucleotide phosphohydrolase, EC 3.1.3.5
   H2O + Nicotinamide ribonucleotide → Phosphate + N-Ribosylnicotinamide  (cytosol)
   Genes: ASF00_RS08720

3. Nicotinamide-D-ribonucleotide amidohydrolase, EC 3.5.1.42
   H2O + Nicotinamide ribonucleotide ⇌ NH3 + Nicotinate ribonucleotide  (cytosol)
   Genes: ASF00_RS06455

4. Nicotinate D-ribonucleotide phosphohydrolase, EC 3.1.3.5
   H2O + Nicotinate ribonucleotide → Phosphate + Nicotinate D-ribonucleoside  (cytosol)
   Genes: ASF00_RS08720 or ASF00_RS06500 or ASF00_RS16870

5. ATP:nicotinamide-nucleotide adenylyltransferase, EC 2.7.7.1, 2.7.7.18
   ATP + Nicotinate ribonucleotide ⇌ PPi + Deamido-NAD  (cytosol)
   Genes: ASF00_RS02610

6. Deamido-NAD+:L-glutamine amido-ligase (AMP-forming), EC 6.3.5.1
   H2O + ATP + L-Glutamine + Deamido-NAD → NAD + PPi + AMP + L-Glutamate + 2 H+  (cytosol)
   Genes: ASF00_RS00680

7. deamido-NAD+:ammonia ligase (AMP-forming), EC 6.3.1.5, 6.3.5.1
   ATP + NH3 + Deamido-NAD → NAD + PPi + AMP + 2 H+  (cytosol)
   Genes: ASF00_RS00680

8. Nicotinate D-ribonucleotide:diphosphate phosphoribosyltransferase, EC 2.4.2.11
   PPi + Nicotinate ribonucleotide ⇌ PRPP + Niacin  (cytosol)
   Genes: ASF00_RS12960

9. Nicotinate-nucleotide:pyrophosphate phosphoribosyltransferase (carboxylating), EC 2.4.2.19
   H+ + PRPP + Quinolinate → CO2 + PPi + Nicotinate ribonucleotide  (cytosol)
   Genes: ASF00_RS12780

10. nicotinic acid mononucleotide pyrophosphorylase, EC 2.4.2.11, 6.3.4.21
   H2O + ATP + PRPP + Niacin → ADP + Phosphate + PPi + H+ + Nicotinate ribonucleotide  (cytosol)
   Genes: ASF00_RS12960

11. ATP:nicotinamide-nucleotide adenylyltransferase, EC 2.7.7.1, 2.7.7.18
   ATP + Nicotinamide ribonucleotide → NAD + PPi  (cytosol)
   Genes: ASF00_RS02610

12. NADPH:NAD+ oxidoreductase (B-specific), EC 1.6.1.1, 1.6.1.2, 1.6.1.3
   NAD + NADPH → NADH + NADP  (cytosol)
   Genes: ASF00_RS03710 and ASF00_RS03720 and ASF00_RS03705

13. ATP:NAD+ 2'-phosphotransferase, EC 2.7.1.23
   ATP + NAD ⇌ NADP + ADP + H+  (cytosol)
   Genes: ASF00_RS13825

14. L-aspartate:oxygen oxidoreductase, EC 1.4.3.16
   O2 + L-Aspartate → H2O2 + H+ + Iminoaspartate  (cytosol)
   Genes: ASF00_RS01545

15. glycerone phosphate:iminosuccinate alkyltransferase (cyclizing), EC 2.5.1.72
   Glycerone-phosphate + Iminoaspartate → 2 H2O + Phosphate + Quinolinate  (cytosol)
   Genes: ASF00_RS12775

Subsystem: Nicotinate and nicotinamide metabolism